One subsystem of Gut microbiome atlas model msp_1052, a genome-scale metabolic model of Bacteroidales bacterium 52 46 (metagenomic species pangenome msp_1052): 6 reactions.
The model file names no subsystems; reactions are grouped by the subsystem or pathway that their identifiers have in BiGG, VMH, KEGG or MetaCyc, so a group may be only a fragment of its pathway.

- H2O + LacCer → beta D-Galactose + Glucocerebroside in the cytosol. beta-D-Galactosyl-1,4-beta-D-glucosylceramide galactohydrolase (EC 3.2.1.23), no gene assigned.
- H2O + Glucocerebroside → D-Glucose + Ceramide in the cytosol. D-Glucosyl-N-acylsphingosine glucohydrolase (EC 3.2.1.45), no gene assigned.
- H2O + GM4 → Neu5Ac + Cerebroside in the cytosol. Acylneuraminyl hydrolase (EC 3.2.1.18), no gene assigned.
- H2O + Sulfatide → Sulfate + H+ + Cerebroside in the cytosol. Sulfatide sulfohydrolase (EC 3.1.6.1, 3.1.6.8), no gene assigned.
- H2O + LacCer → Galactose + Glucocerebroside in the cytosol. beta-D-Galactosyl-1,4-beta-D-glucosylceramide galactohydrolase (EC 3.2.1.23), no gene assigned.
- H2O + Digalactosylceramide → Galactose + Cerebroside in the cytosol. Digalactosylceramide galactohydrolase (EC 3.2.1.22), no gene assigned.

Subsystem: Sphingolipid metabolism